Path2Models BMID000000141863: genome-scale metabolic model of Paenibacillus polymyxa (strain E681)
Generated automatically from KEGG and MetaCyc with the SuBliMinaL Toolbox for the Path2Models project (PMID 24180668). The file also holds 1741 placeholder transport steps without genes, one for each metabolite, which are not listed.

The model has 1779 reactions, 3424 metabolites and 1764 genes. Metabolites by compartment: intracellular 1696, extracellular 1695, biomass 33.
The model assigns no subsystems; reactions are grouped by the KEGG pathway of their KEGG reaction, so a group may be only a fragment of its pathway. Arrows are two-way because the pipeline did not curate directions.

Subsystems (reactions, genes):
- Reactions with no subsystem: 680, 649
- Purine metabolism: 97, 115
- Pyrimidine metabolism: 80, 98
- Porphyrin and chlorophyll metabolism: 47, 62
- Amino sugar and nucleotide sugar metabolism: 46, 88
- Glycolysis / Gluconeogenesis: 44, 86
- Cysteine and methionine metabolism: 44, 72
- Fatty acid biosynthesis: 43, 21
- Pyruvate metabolism: 38, 77
- Arginine and proline metabolism: 38, 54
- Starch and sucrose metabolism: 30, 52
- Methane metabolism: 29, 61
- Phenylalanine, tyrosine and tryptophan biosynthesis: 29, 41
- Folate biosynthesis: 29, 31
- Pentose phosphate pathway: 28, 52
- Fructose and mannose metabolism: 28, 46
- Alanine, aspartate and glutamate metabolism: 28, 53
- Galactose metabolism: 27, 32
- One carbon pool by folate: 27, 30
- Glycine, serine and threonine metabolism: 26, 62
- Carbon fixation pathways in prokaryotes: 26, 58
- Citrate cycle (TCA cycle): 25, 41
- Aminoacyl-tRNA biosynthesis: 25, 58
- Valine, leucine and isoleucine biosynthesis: 24, 26
- Carbon fixation in photosynthetic organisms: 23, 34
- Glycerophospholipid metabolism: 23, 43
- Pantothenate and CoA biosynthesis: 23, 39
- Nicotinate and nicotinamide metabolism: 22, 22
- Pentose and glucuronate interconversions: 21, 33
- Nitrogen metabolism: 20, 44
- Lysine biosynthesis: 20, 35
- Valine, leucine and isoleucine degradation: 19, 18
- Butanoate metabolism: 18, 33
- Glyoxylate and dicarboxylate metabolism: 18, 36
- Propanoate metabolism: 17, 26
- Terpenoid backbone biosynthesis: 17, 24
- Ubiquinone and other terpenoid-quinone biosynthesis: 17, 13
- Peptidoglycan biosynthesis: 16, 28
- Vitamin B6 metabolism: 15, 8
- Thiamine metabolism: 14, 18
- Glycerolipid metabolism: 13, 33
- Biotin metabolism: 13, 16
- Sulfur metabolism: 12, 20
- Riboflavin metabolism: 12, 14
- Glutathione metabolism: 10, 23
- Lysine degradation: 10, 8
- Benzoate degradation: 10, 10
- Histidine metabolism: 10, 22
- Selenocompound metabolism: 10, 16
- Phenylalanine metabolism: 9, 12
- Cyanoamino acid metabolism: 8, 25
- beta-Alanine metabolism: 8, 8
- Aminobenzoate degradation: 8, 4
- Biosynthesis of unsaturated fatty acids: 7, 14
- Tryptophan metabolism: 7, 5
- D-Glutamine and D-glutamate metabolism: 7, 23
- Streptomycin biosynthesis: 7, 16
- Inositol phosphate metabolism: 6, 7
- Fatty acid degradation: 6, 9
- C5-Branched dibasic acid metabolism: 6, 14
- Phosphonate and phosphinate metabolism: 6, 11
- Sphingolipid metabolism: 6, 8
- Lipoic acid metabolism: 6, 4
- Tyrosine metabolism: 5, 7
- Taurine and hypotaurine metabolism: 4, 7
- Glucosinolate biosynthesis: 4, 3
- Tropane, piperidine and pyridine alkaloid biosynthesis: 4, 2
- Polyketide sugar unit biosynthesis: 4, 12
- Chloroalkane and chloroalkene degradation: 4, 5
- Ascorbate and aldarate metabolism: 3, 7
- Butirosin and neomycin biosynthesis: 3, 4
- Chlorocyclohexane and chlorobenzene degradation: 3, 2
- Retinol metabolism: 3, 4
- Biosynthesis of siderophore group nonribosomal peptides: 3, 4
- Fatty acid elongation: 2, 2
- Synthesis and degradation of ketone bodies: 2, 3
- Penicillin and cephalosporin biosynthesis: 2, 5
- Novobiocin biosynthesis: 2, 3
- Isoquinoline alkaloid biosynthesis: 2, 1
- Dioxin degradation: 2, 3
- Xylene degradation: 2, 3
- D-Alanine metabolism: 2, 6
- Arachidonic acid metabolism: 2, 3
- Naphthalene degradation: 2, 3
- Glycosaminoglycan degradation: 2, 1
- Phenylpropanoid biosynthesis: 2, 3
- Caprolactam degradation: 1, 1
- Benzoxazinoid biosynthesis: 1, 2
- Biosynthesis of vancomycin group antibiotics: 1, 2
- Tetracycline biosynthesis: 1, 4
- Aflatoxin biosynthesis: 1, 4
- Carotenoid biosynthesis: 1, 1
- Biosynthesis of type II polyketide products: 1, 1
- Zeatin biosynthesis: 1, 1
- N-Glycan biosynthesis: 1, 1
- Biosynthesis of ansamycins: 1, 2
- Bisphenol degradation: 1, 1
- Nitrotoluene degradation: 1, 2
- Linoleic acid metabolism: 1, 1
- Polycyclic aromatic hydrocarbon degradation: 1, 0
- Styrene degradation: 1, 1

Biomass reaction BIOMASS_REACTION: glycine + L-tyrosine zwitterion + L-aspartate(1-) + L-lysinium(1+) + L-threonine zwitterion + L-isoleucine zwitterion + L-leucine zwitterion + L-valine zwitterion + L-argininium(1+) + L-asparagine zwitterion + glutamate(1-) + L-glutamine zwitterion + L-proline + L-histidine zwitterion + L-alanine zwitterion + L-serine + L-cysteine zwitterion + L-methionine zwitterion + L-phenylalanine + L-tryptophan zwitterion + AMP + GMP(3-) + CMP + UMP(2-) + dAMP + dGMP(2-) + dCMP(2-) + dTMP + glycogen + ATP => ADP + phosphate + biomass